Glutamate metabolism in Homo sapiens
Subsystem of Recon3D_copy (cdanielmachado/fluxbound), a genome-scale metabolic model of Homo sapiens. It holds 13 reactions and 13 genes.
The model file names no subsystems; reactions are grouped by the subsystem or pathway that their identifiers have in BiGG, VMH, KEGG or MetaCyc, so a group may be only a fragment of its pathway.

- Oxidized glutathione + H+ + NADPH => 2 Reduced glutathione + NADP+ in the mitochondria. Glutathione oxidoreductase (EC 1.8.1.7), encoded by GSR.
- 2 ATP + Bicarbonate + Ammonium => 2 ADP + Carbamoyl phosphate + 2 H+ + Phosphate in the mitochondria. Carbamoyl-phosphate synthase (ammonia) (mitochondria (EC 6.3.4.16, 6.3.5.5), encoded by CPS1 or CPS1.
- L-Glutamine + H2O => L-Glutamate + Ammonium in the mitochondria. Glutaminase (mitochondrial) (EC 6.3.5.2, 4.3.3.6, 6.3.5.5, 1.4.7.1, 6.3.5.4, 3.5.1.2, 6.3.4.2, 1.4.1.13, 3.5.1.38), encoded by GLS or GLS2 or GLS2.
- 4-Aminobutanoate + 2-Oxoglutarate <=> L-Glutamate + Succinic semialdehyde in the mitochondria. 4-aminobutyrate transaminase, reversible (mitochondrial) (EC 2.6.1.19), encoded by ABAT or ABAT.
- L-Glutamate + H2O + NAD+ <=> 2-Oxoglutarate + H+ + NADH + Ammonium in the mitochondria. Glutamate dehydrogenase, mitochondria (EC 1.4.1.3, 1.4.1.2, 1.4.1.4), encoded by GLUD2 or GLUD1.
- L-Glutamate + H2O + NADP+ <=> 2-Oxoglutarate + H+ + NADPH + Ammonium in the mitochondria. Glutamate dehydrogenase (NADP), mitochondrial (EC 1.4.1.13, 1.4.1.3, 1.4.1.4), encoded by GLUD2 or GLUD1.
- H2O + NAD+ + Succinic semialdehyde <=> 2 H+ + NADH + Succinate in the mitochondria. Succinate-semialdehyde:NAD+ oxidoreductase, mitochondria (EC 1.2.1.16, 1.2.1.24), encoded by ALDH5A1.
- H+ + NADH + Succinic semialdehyde => 4-Hydroxy-Butyrate + NAD+ in the mitochondria. Formation of 4-Hydroxy-Butyrate, no gene assigned.
- H2O + NADP+ + Succinic semialdehyde => 2 H+ + NADPH + Succinate in the mitochondria. Succinate-semialdehyde:NADP+ oxidoreductase Glutamate metabolism / Tyrosine metabolism / Butanoate metabolism EC:1.2.1.16 (EC 1.2.1.79), no gene assigned.
- 1-Pyrroline-5-carboxylate + 2 H2O + NAD+ => L-Glutamate + H+ + NADH in the mitochondria. 1 pyrroline 5 carboxylate dehydrogenase  mitochondrial (EC 1.5.1.12, 1.2.1.88), encoded by ALDH4A1 or ALDH4A1.
- ATP + L-Glutamate + Ammonium => ADP + L-Glutamine + H+ + Phosphate in the cytosol. Glutamine synthetase (EC 6.3.1.2), encoded by GLUL or LGSN.
- L-Glutamine + H2O => L-Glutamate + Ammonium in the cytosol. Glutaminase (EC 6.3.5.2, 4.3.3.6, 6.3.5.5, 1.4.7.1, 6.3.5.4, 3.5.1.2, 6.3.4.2, 1.4.1.13, 3.5.1.38), encoded by GLS2.
- L-Glutamate + H+ => 4-Aminobutanoate + CO2 in the cytosol. Glutamate Decarboxylase (EC 4.1.1.15), encoded by GAD1 or GAD2 or GAD1.

Genes: ABAT, GSR, ALDH5A1, CPS1, GLUL, LGSN, GAD1, GAD2, GLUD2, GLUD1, GLS, GLS2, ALDH4A1